One subsystem of HOT1A3_Union_nogap_model_SEED_model (wosnat/HOT1A3-model), a genome-scale metabolic model of an organism or community that the file does not name: 24 reactions and 3 genes.
The model file names no subsystems; reactions are grouped by the subsystem or pathway that their identifiers have in BiGG, VMH, KEGG or MetaCyc, so a group may be only a fragment of its pathway.

- dTDP-D-desosamine + L-Oleandrosyl-oleandolide ⇌ dTDP + Romicil in the cytosol_0. rxn04318 (EC 2.4.1.-), encoded by ACZ81_RS19380.
- dTDP + 3-O-Mycarosylerythronolide B ⇌ dTDP-beta-L-mycarose + Erythronolide B in the cytosol_0. dTDP L mycarose erythronolide B 3 O alpha mycarosyltransferase (EC 2.4.1.-, 2.4.1.328), encoded by ACZ81_RS19380.
- dTDP-L-oleandrose + Avermectin A1a aglycone ⇌ dTDP + Avermectin A1a monosaccharide in the cytosol_0. rxn04351 (EC 2.4.1.-), encoded by ACZ81_RS19380.
- dTDP-L-oleandrose + Avermectin B1b monosaccharide ⇌ dTDP + Avermectin B1b in the cytosol_0. rxn04358 (EC 2.4.1.-), encoded by ACZ81_RS19380.
- dTDP-L-oleandrose + Avermectin B2a aglycone ⇌ dTDP + Avermectin B2a monosaccharide in the cytosol_0. rxn04345 (EC 2.4.1.-), encoded by ACZ81_RS19380.
- dTDP-L-oleandrose + Avermectin B2b monosaccharide ⇌ dTDP + Avermectin B2b in the cytosol_0. rxn04354 (EC 2.4.1.-), encoded by ACZ81_RS19380.
- dTDP-L-oleandrose + Avermectin B2b aglycone ⇌ dTDP + Avermectin B2b monosaccharide in the cytosol_0. rxn04353 (EC 2.4.1.-), encoded by ACZ81_RS19380.
- dTDP-L-oleandrose + Avermectin A1a monosaccharide ⇌ dTDP + Avermectin A1a in the cytosol_0. rxn04352 (EC 2.4.1.-), encoded by ACZ81_RS19380.
- dTDP-L-oleandrose + Avermectin A1b monosaccharide ⇌ dTDP + Avermectin A1b in the cytosol_0. rxn04360 (EC 2.4.1.-), encoded by ACZ81_RS19380.
- dTDP-L-oleandrose + Avermectin A2b monosaccharide ⇌ dTDP + Avermectin A2b in the cytosol_0. rxn04356 (EC 2.4.1.-), encoded by ACZ81_RS19380.
- dTDP-L-oleandrose + Avermectin B1a aglycone ⇌ dTDP + Avermectin B1a monosaccharide in the cytosol_0. rxn04349 (EC 2.4.1.-), encoded by ACZ81_RS19380.
- dTDP-L-oleandrose + Avermectin A2b aglycone ⇌ dTDP + Avermectin A2b monosaccharide in the cytosol_0. rxn04355 (EC 2.4.1.-), encoded by ACZ81_RS19380.
- dTDP-L-mycarose + Demethyllactenocin ⇌ dTDP + Demethylmacrocin in the cytosol_0. dTDP L mycarose demethyllactenocin 4 O alpha mycarosyltransferase (EC 2.4.1.-), encoded by ACZ81_RS19380.
- dTDP-L-olivose + Oleandolide ⇌ dTDP + L-Olivosyl-oleandolide in the cytosol_0. rxn04316 (EC 2.4.1.-), encoded by ACZ81_RS19380.
- dTDP-L-oleandrose + Avermectin B1a monosaccharide ⇌ dTDP + Avermectin B1a in the cytosol_0. rxn04350 (EC 2.4.1.-), encoded by ACZ81_RS19380.
- dTDP-L-oleandrose + Avermectin B2a monosaccharide ⇌ dTDP + Avermectin B2a in the cytosol_0. rxn04346 (EC 2.4.1.-), encoded by ACZ81_RS19380.
- dTDP-L-oleandrose + Avermectin B1b aglycone ⇌ dTDP + Avermectin B1b monosaccharide in the cytosol_0. rxn04357 (EC 2.4.1.-), encoded by ACZ81_RS19380.
- dTDP-L-oleandrose + Avermectin A2a monosaccharide ⇌ dTDP + Avermectin A2a in the cytosol_0. rxn04348 (EC 2.4.1.-), encoded by ACZ81_RS19380.
- dTDP-L-oleandrose + Avermectin A2a aglycone ⇌ dTDP + Avermectin A2a monosaccharide in the cytosol_0. rxn04347 (EC 2.4.1.-), encoded by ACZ81_RS19380.
- dTDP-L-oleandrose + Avermectin A1b aglycone ⇌ dTDP + Avermectin A1b monosaccharide in the cytosol_0. rxn04359 (EC 2.4.1.-), encoded by ACZ81_RS19380.
- S-Adenosyl-L-methionine + Avermectin B2b aglycone ⇌ S-Adenosyl-homocysteine + H+ + Avermectin A2b aglycone in the cytosol_0. rxn04339 (EC 2.1.1.-), encoded by ACZ81_RS13490 or ACZ81_RS08365.
- S-Adenosyl-L-methionine + Avermectin B1a aglycone ⇌ S-Adenosyl-homocysteine + H+ + Avermectin A1a aglycone in the cytosol_0. rxn04338 (EC 2.1.1.-), encoded by ACZ81_RS13490 or ACZ81_RS08365.
- S-Adenosyl-L-methionine + Avermectin B2a aglycone ⇌ S-Adenosyl-homocysteine + H+ + Avermectin A2a aglycone in the cytosol_0. rxn04337 (EC 2.1.1.-), encoded by ACZ81_RS13490 or ACZ81_RS08365.
- S-Adenosyl-L-methionine + Avermectin B1b aglycone ⇌ S-Adenosyl-homocysteine + H+ + Avermectin A1b aglycone in the cytosol_0. rxn04340 (EC 2.1.1.-), encoded by ACZ81_RS13490 or ACZ81_RS08365.

Subsystem: Biosynthesis of 12-, 14- and 16-membered macrolides